Path2Models BMID000000140609: Lipoic acid metabolism
Organism: Corynebacterium kroppenstedtii (strain DSM 44385 / CCUG 35717)
6 reactions and 6 genes.
The model assigns no subsystems; reactions are grouped by the KEGG pathway of their KEGG reaction, so a group may be only a fragment of its pathway. Arrows are two-way because the pipeline did not curate directions.

reaction | equation | compartment | EC | gene rule | PMID
R07771 | AMP + a [lipoyl-carrier protein] N6-lipoyl-L-lysine <=> lipoyl-AMP(1-) + apoprotein | intracellular | 2.7.7.63 | lplB [ckrop_0508] or CKROP_RS10850 [ckrop_1730] | -
ATP:lipoate adenylyltransferase | H(+) + lipoate + ATP <=> diphosphate(3-) + lipoyl-AMP(1-) | intracellular | 2.7.7.63 | lplB [ckrop_0508] or CKROP_RS10850 [ckrop_1730] or MetaCyc_GI7D_507_MONOMER or MetaCyc_GI7D_1708_MONOMER | -
lipoyl-[acp]:protein N6-lipoyltransferase | holo-[acyl-carrier protein] + a [lipoyl-carrier protein] N6-lipoyl-L-lysine <=> Lipoyl-[acp] + apoprotein | intracellular | 2.3.1.181 | lipB [ckrop_0699] | -
octanoyl-[acp]:sulfur sulfurtransferase | 2 5'-deoxyadenosine + 2 L-methionine zwitterion + Lipoyl-[acp] <=> 2 S-adenosyl-L-methionine + 2 a sulfur acceptor + octanoyl-[acyl-carrier protein] | intracellular | 2.8.1.8 | lipA [ckrop_0698] | -
protein N6-(octanoyl)lysine:sulfur sulfurtransferase | 2 5'-deoxyadenosine + 2 L-methionine zwitterion + a [lipoyl-carrier protein] N6-lipoyl-L-lysine <=> 2 S-adenosyl-L-methionine + Protein N6-(octanoyl)lysine + 2 a sulfur acceptor | intracellular | 2.8.1.8 | lipA [ckrop_0698] | -
octanoyl-[acp]:protein N6-octanoyltransferase | apoprotein + octanoyl-[acyl-carrier protein] <=> Protein N6-(octanoyl)lysine + holo-[acyl-carrier protein] | intracellular | 2.3.1.181 | lipB [ckrop_0699] | -